Cardiolipin Biosynthesis CL(8:0/15:0/i-18:0/a-21:0) (SMP0678388)

Organism: Rattus norvegicus
Category: Metabolite Pathway / Metabolic
Propagated by homology from SMP0231922

Description:
Cardiolipin (CL) is an important component of the inner mitochondrial membrane where it constitutes about 20% of the total lipid composition. It is essential for the optimal function of numerous enzymes that are involved in mitochondrial energy metabolism (Wikipedia). Cardiolipin biosynthesis occurs mainly in the mitochondria, but there also exists an alternative synthesis route for CDP-diacylglycerol that takes place in the endoplasmic reticulum. This second route may supplement this pathway. All membrane-localized enzymes are coloured dark green in the image. First, dihydroxyacetone phosphate (or glycerone phosphate) from glycolysis is used by the cytosolic enzyme glycerol-3-phosphate dehydrogenase [NAD(+)] to synthesize sn-glycerol 3-phosphate. Second, the mitochondrial outer membrane enzyme glycerol-3-phosphate acyltransferase esterifies an acyl-group to the sn-1 position of sn-glycerol 3-phosphate to form 1-acyl-sn-glycerol 3-phosphate (lysophosphatidic acid or LPA). Third, the enzyme 1-acyl-sn-glycerol-3-phosphate acyltransferase converts LPA into phosphatidic acid (PA or 1,2-diacyl-sn-glycerol 3-phosphate) by esterifying an acyl-group to the sn-2 position of the glycerol backbone. PA is then transferred to the inner mitochondrial membrane to continue cardiolipin synthesis. Fourth, magnesium-dependent phosphatidate cytidylyltransferase catalyzes the conversion of PA into CDP-diacylglycerol. Fifth, CDP-diacylglycerol--glycerol-3-phosphate 3-phosphatidyltransferase synthesizes phosphatidylglycerophosphate (PGP). Sixth, phosphatidylglycerophosphatase and protein-tyrosine phosphatase dephosphorylates PGP to form phosphatidylglycerol (PG). Last, cardiolipin synthase catalyzes the synthesis of cardiolipin by transferring a phosphatidyl group from a second CDP-diacylglycerol to PG. It requires a divalent metal cation cofactor.

References:
PMID 15057822, PMID 22673903, PMID 15489334, PMID 15632090